Path2Models BMID000000140469: Tryptophan metabolism
Organism: Synechocystis sp. PCC 6803
16 reactions and 9 genes.
The model assigns no subsystems; reactions are grouped by the KEGG pathway of their KEGG reaction, so a group may be only a fragment of its pathway. Arrows are two-way because the pipeline did not curate directions.

1. Acetyl-CoA:acetyl-CoA C-acetyltransferase (MNXR341_i), EC 2.3.1.16, 2.3.1.9
   CoA + acetoacetyl-CoA(4-) <-> 2 acetyl-CoA(4-)  (intracellular)
   Genes: slr1993

2. N-Formylanthranilate amidohydrolase (MNXR9861_i), EC 3.5.1.9
   H2O + N-formylanthranilate <-> H(+) + anthranilate + formate  (intracellular)
   Genes: slr2121

3. N-Formyl-L-kynurenine amidohydrolase (MNXR2258_i), EC 3.5.1.9
   H(+) + L-kynurenine zwitterion + formate <-> N-formyl-L-kynurenine zwitterion + H2O  (intracellular)
   Genes: slr2121

4. Aryl-formylamine amidohydrolase (MNXR9863_i), EC 3.5.1.9
   H2O + 5-hydroxy-N-formylkynurenine <-> H(+) + 5-hydroxy-L-kynurenine + formate  (intracellular)
   Genes: slr2121

5. Indole-3-acetamide amidohydrolase (MNXR55042_i), EC 3.5.1.4
   H2O + indole-3-acetamide <-> NH4(+) + indole-3-acetate  (intracellular)
   Genes: sll0828 or MetaCyc_GJOT_2489_MONOMER

6. Indole-3-acetaldehyde:NAD+ oxidoreductase (MNXR654_i), EC 1.2.1.3
   H2O + indole-3-acetaldehyde + NAD(+) <-> 2 H(+) + NADH(2-) + indole-3-acetate  (intracellular)
   Genes: slr0091

7. 3-Indoleacetonitrile aminohydrolase (MNXR3912_i), EC 3.5.5.1
   H(+) + indole-3-acetonitrile + 2 H2O <-> H(+) + NH4(+) + indole-3-acetate  (intracellular)
   Genes: MetaCyc_GJOT_2800_MONOMER

8. 5-Hydroxykynurenamine:oxygen oxidoreductase(deaminating)(flavin-containing) (MNXR280_i), EC 1.4.3.4
   H2O + 5-hydroxykynurenamine + dioxygen <-> NH4(+) + H2O + hydrogen peroxide + quinoline-4,6-diol  (intracellular)
   Genes: slr0782

9. 3-Hydroxykynurenamine:oxygen oxidoreductase(deaminating)(flavin-containing) (MNXR54910_i), EC 1.4.3.4
   dioxygen + 3-Hydroxykynurenamine <-> NH4(+) + hydrogen peroxide + quinoline-4,8-diol  (intracellular)
   Genes: slr0782

10. 5-Hydroxytryptamine:oxygen oxidoreductase(deaminating)(flavin-containing) (MNXR276_i), EC 1.4.3.21, 1.4.3.22, 1.4.3.4
   H(+) + H2O + serotonin + dioxygen <-> H(+) + (5-hydroxyindol-3-yl)acetaldehyde + NH4(+) + hydrogen peroxide  (intracellular)
   Genes: slr0782

11. 5-Hydroxyindoleacetaldehyde:NAD+ oxidoreductase (MNXR275_i), EC 1.2.1.3
   2 H(+) + NADH(2-) + (5-hydroxyindol-3-yl)acetate <-> (5-hydroxyindol-3-yl)acetaldehyde + H2O + NAD(+)  (intracellular)
   Genes: slr0091

12. 5-hydroxyindoleacetaldehyde:oxygen oxidoreductase (MNXR274_i), EC 1.2.3.1
   H(+) + (5-hydroxyindol-3-yl)acetate + hydrogen peroxide <-> (5-hydroxyindol-3-yl)acetaldehyde + H2O + dioxygen  (intracellular)
   Genes: slr0091

13. Tryptamine:oxygen oxidoreductase(deaminating) (MNXR5148_i), EC 1.4.3.21, 1.4.3.22, 1.4.3.4
   H(+) + H2O + dioxygen + tryptaminium <-> H(+) + NH4(+) + hydrogen peroxide + indole-3-acetaldehyde  (intracellular)
   Genes: slr0782

14. indole-3-ethanol:NADP+ oxidoreductase (MNXR6875_i), EC 1.1.1.-, 1.1.1.191, 1.1.1.2
   H(+) + indole-3-acetaldehyde + NADPH <-> tryptophol + NADP(+)  (intracellular)
   Genes: MetaCyc_GJOT_1851_MONOMER

15. R02670 (MNXR46091_i), EC 1.11.1.21, 1.11.1.6
   2 H(+) + 2 hydrogen peroxide + 2 superoxide + Cinnavalininate <-> 2 3-hydroxyanthranilate + 4 dioxygen  (intracellular)
   Genes: sll1987

16. R04293 (MNXR4558_i)
   H2O + quinolinate(2-) <-> cis,cis-2-amino-3-(3-oxoprop-1-enyl)but-2-enedioate  (intracellular)